AGORA2 Salmonella enterica subsp enterica serovar Dublin str UC16: Selenoamino acid metabolism
Organism: Salmonella enterica subsp enterica serovar Dublin str UC16
3 reactions and 4 genes.

reaction | equation | compartment | EC | gene rule | PMID
Se-Adenosylselenohomocysteine Hydrolase | Water + Se-Adenosylselenohomocysteine => Adenosine + Selenohomocysteine | cytosol | 3.3.1.1 | WP_001007166.1 | -
Selenophosphate Synthase | ATP + Water + Selenide => AMP + hydrogenphosphate + Selenophosphate | cytosol | 2.7.9.3 | A670_RS16540 or WP_000434523.1 | -
selenocysteine synthase | Selenophosphate + L-Seryl-tRNA(Sec) => proton + hydrogenphosphate + L-Selenocysteinyl-tRNA(Sec) | cytosol | 2.9.1.1 | WP_000933978.1 | -

Genes: WP_001007166.1, WP_000933978.1, A670_RS16540, WP_000434523.1